Gut microbiome atlas model msp_1084: Valine, leucine and isoleucine degradation
Organism: [Eubacterium] sp. ER2 (metagenomic species pangenome msp_1084)
4 reactions.
The model file names no subsystems; reactions are grouped by the subsystem or pathway that their identifiers have in BiGG, VMH, KEGG or MetaCyc, so a group may be only a fragment of its pathway.

1. L-Leucine:2-oxoglutarate aminotransferase, EC 2.6.1.42, 2.6.1.6, 2.6.1.67
   2-Oxoglutarate + L-Leucine <=> L-Glutamate + 4MOP  (cytosol)

2. L-Valine:2-oxoglutarate aminotransferase, EC 2.6.1.42, 2.6.1.6
   2-Oxoglutarate + L-Valine <=> L-Glutamate + 3-Methyl-2-oxobutanoate  (cytosol)

3. L-Isoleucine:2-oxoglutarate aminotransferase, EC 2.6.1.42
   2-Oxoglutarate + L-Isoleucine <=> L-Glutamate + 3MOP  (cytosol)

4. Propanoyl-CoA:carbon-dioxide ligase (ADP-forming), EC 6.4.1.3
   ATP + Propionyl-CoA + H2CO3 => ADP + Phosphate + H+ + D-methylmalonyl-CoA  (cytosol)